Biosynthesis of nucleotide sugars - Legionella pneumophila subsp. pneumophila ATCC 43290 (serogroup 12)
KEGG pathway lpe01250
Organism: Legionella pneumophila subsp. pneumophila ATCC 43290 (serogroup 12) (Prokaryotes > Bacteria > other Gammaproteobacteria > Legionella)
Derived from the reference map by orthology, which does not show that the pathway is active here.
Class: Pathway map

UDP-MurNAc biosynthesis, Fru-6P => UDP-MurNAc (module M00995, complete in this genome)
1) D-Fructose 6-phosphate => D-Glucosamine 6-phosphate. L-Glutamine + D-Fructose 6-phosphate <=> L-Glutamate + D-Glucosamine 6-phosphate (R00768, EC 2.6.1.16). Catalysed by glutamine---fructose-6-phosphate transaminase (isomerizing): lp12_2826.
2) D-Glucosamine 6-phosphate => alpha-D-Glucosamine 1-phosphate. alpha-D-Glucosamine 1-phosphate <=> D-Glucosamine 6-phosphate (R02060, EC 5.4.2.10). Catalysed by phosphoglucosamine mutase: lp12_2785.
3) alpha-D-Glucosamine 1-phosphate => N-Acetyl-alpha-D-glucosamine 1-phosphate. Acetyl-CoA + alpha-D-Glucosamine 1-phosphate <=> CoA + N-Acetyl-alpha-D-glucosamine 1-phosphate (R05332, EC 2.3.1.157). Catalysed by bifunctional UDP-N-acetylglucosamine pyrophosphorylase / glucosamine-1-phosphate N-acetyltransferase: lp12_2864.
4) N-Acetyl-alpha-D-glucosamine 1-phosphate => UDP-N-acetyl-alpha-D-glucosamine. UTP + N-Acetyl-alpha-D-glucosamine 1-phosphate <=> Diphosphate + UDP-N-acetyl-alpha-D-glucosamine (R00416, EC 2.7.7.23). Catalysed by bifunctional UDP-N-acetylglucosamine pyrophosphorylase / glucosamine-1-phosphate N-acetyltransferase: lp12_2864.
5) UDP-N-acetyl-alpha-D-glucosamine => UDP-N-acetyl-3-(1-carboxyvinyl)-D-glucosamine. Phosphoenolpyruvate + UDP-N-acetyl-alpha-D-glucosamine <=> UDP-N-acetyl-3-(1-carboxyvinyl)-D-glucosamine + Orthophosphate (R00660, EC 2.5.1.7). Catalysed by UDP-N-acetylglucosamine 1-carboxyvinyltransferase: lp12_0869.
6) UDP-N-acetyl-3-(1-carboxyvinyl)-D-glucosamine => UDP-N-acetylmuramate. UDP-N-acetylmuramate + NAD+ <=> UDP-N-acetyl-3-(1-carboxyvinyl)-D-glucosamine + NADH + H+ (R03191, EC 1.3.1.98). Catalysed by UDP-N-acetylmuramate dehydrogenase: lp12_2606. Alternatively: UDP-N-acetylmuramate + NADP+ <=> UDP-N-acetyl-3-(1-carboxyvinyl)-D-glucosamine + NADPH + H+ (R03192, EC 1.3.1.98). Catalysed by UDP-N-acetylmuramate dehydrogenase: lp12_2606.

CMP-KDO biosynthesis, ribulose-5P => CMP-KDO (module M00063, complete in this genome)
1) D-Ribulose 5-phosphate => D-Arabinose 5-phosphate. D-Arabinose 5-phosphate <=> D-Ribulose 5-phosphate (R01530, EC 5.3.1.13). Catalysed by arabinose-5-phosphate isomerase: lp12_0862.
2) D-Arabinose 5-phosphate => 3-Deoxy-D-manno-octulosonate 8-phosphate. 3-Deoxy-D-manno-octulosonate 8-phosphate + Orthophosphate <=> Phosphoenolpyruvate + D-Arabinose 5-phosphate + H2O (R03254, EC 2.5.1.55). Catalysed by 2-dehydro-3-deoxyphosphooctonate aldolase (KDO 8-P synthase): lp12_1163.
3) 3-Deoxy-D-manno-octulosonate 8-phosphate => 3-Deoxy-D-manno-octulosonate. 3-Deoxy-D-manno-octulosonate 8-phosphate + H2O <=> 3-Deoxy-D-manno-octulosonate + Orthophosphate (R03350, EC 3.1.3.45). Catalysed by 3-deoxy-D-manno-octulosonate 8-phosphate phosphatase (KDO 8-P phosphatase): lp12_0861.
4) 3-Deoxy-D-manno-octulosonate => CMP-3-deoxy-D-manno-octulosonate. CTP + 3-Deoxy-D-manno-octulosonate <=> Diphosphate + CMP-3-deoxy-D-manno-octulosonate (R03351, EC 2.7.7.38). Catalysed by 3-deoxy-manno-octulosonate cytidylyltransferase (CMP-KDO synthetase): lp12_1858.

dTDP-L-Rha biosynthesis, Glc-1P => dTDP-L-Rha (module M00793, complete in this genome)
1) D-Glucose 1-phosphate => dTDP-glucose. dTTP + D-Glucose 1-phosphate <=> Diphosphate + dTDP-glucose (R02328, EC 2.7.7.24). Catalysed by glucose-1-phosphate thymidylyltransferase: lp12_0774.
2) dTDP-glucose => dTDP-4-oxo-6-deoxy-D-glucose. dTDP-glucose <=> dTDP-4-oxo-6-deoxy-D-glucose + H2O (R06513, EC 4.2.1.46). Catalysed by dTDP-glucose 4,6-dehydratase: lp12_0771.
3) dTDP-4-oxo-6-deoxy-D-glucose <=> dTDP-4-dehydro-beta-L-rhamnose (R06514, EC 5.1.3.13). Catalysed by dTDP-4-dehydrorhamnose 3,5-epimerase: lp12_0769.
4) dTDP-4-dehydro-beta-L-rhamnose => dTDP-L-rhamnose. dTDP-L-rhamnose + NADP+ <=> dTDP-4-dehydro-beta-L-rhamnose + NADPH + H+ (R02777, EC 1.1.1.133). Catalysed by dTDP-4-dehydrorhamnose reductase: lp12_0770.

CMP-Leg5Ac7Ac biosynthesis, UDP-BacNAc4NAc => CMP-Leg5Ac7Ac (module M01011, complete in this genome)
1) UDP-N,N'-diacetylbacillosamine => 2,4-Diacetamido-2,4,6-trideoxy-D-mannopyranose. UDP-N,N'-diacetylbacillosamine + H2O <=> UDP + 2,4-Diacetamido-2,4,6-trideoxy-D-mannopyranose (R10187, EC 3.2.1.184). Catalysed by GDP/UDP-N,N'-diacetylbacillosamine 2-epimerase (hydrolysing): lp12_0763.
2) 2,4-Diacetamido-2,4,6-trideoxy-D-mannopyranose => N,N'-Diacetyllegionaminate. 2,4-Diacetamido-2,4,6-trideoxy-D-mannopyranose + Phosphoenolpyruvate + H2O <=> N,N'-Diacetyllegionaminate + Orthophosphate (R10304, EC 2.5.1.101). Catalysed by N,N'-diacetyllegionaminate synthase: lp12_0762.
3) N,N'-Diacetyllegionaminate => CMP-N,N'-diacetyllegionaminate. CTP + N,N'-Diacetyllegionaminate <=> CMP-N,N'-diacetyllegionaminate + Diphosphate (R10182, EC 2.7.7.82). Catalysed by CMP-N,N'-diacetyllegionaminic acid synthase: lp12_0761.

GDP-Man biosynthesis, Fru-6P => GDP-Man (module M01000, complete in this genome)
1) D-Fructose 6-phosphate <=> D-Mannose 6-phosphate. D-Mannose 6-phosphate <=> D-Fructose 6-phosphate (R00772, EC 5.3.1.8). Catalysed by mannose-1-phosphate guanylyltransferase / mannose-6-phosphate isomerase: lp12_2876.
2) D-Mannose 6-phosphate <=> D-Mannose 1-phosphate (R01818, EC 5.4.2.8). Catalysed by phosphomannomutase / phosphoglucomutase: lp12_2478.
3) D-Mannose 1-phosphate => GDP-mannose. GTP + D-Mannose 1-phosphate <=> Diphosphate + GDP-mannose (R00885, EC 2.7.7.13). Catalysed by mannose-1-phosphate guanylyltransferase / mannose-6-phosphate isomerase: lp12_2876.

UDP-MurNAc biosynthesis, anhMurNAc => UDP-MurNAc (module M00996, partly present)
1) 1,6-Anhydro-N-acetyl-beta-muramate => N-Acetylmuramic acid 6-phosphate. ATP + 1,6-Anhydro-N-acetyl-beta-muramate + H2O <=> ADP + N-Acetylmuramic acid 6-phosphate (R12755, EC 2.7.1.170). Catalysed by anhydro-N-acetylmuramic acid kinase: lp12_1341.
2) N-Acetylmuramic acid 6-phosphate => N-Acetylmuramate. Reaction R11785. No gene is listed for this step.
3) N-Acetylmuramate => N-Acetylmuramic acid alpha-1-phosphate. N-Acetylmuramate + ATP <=> N-Acetylmuramic acid alpha-1-phosphate + ADP (R11024, EC 2.7.1.221). Catalysed by N-acetylmuramate 1-kinase: lp12_0299.
4) N-Acetylmuramic acid alpha-1-phosphate => UDP-N-acetylmuramate. N-Acetylmuramic acid alpha-1-phosphate + UTP <=> UDP-N-acetylmuramate + Diphosphate (R11025, EC 2.7.7.99). Catalysed by N-acetyl-alpha-D-muramate 1-phosphate uridylyltransferase: lp12_0298.

UDP-Glc biosynthesis, Glc => UDP-Glc (module M00549, partly present)
1) alpha-D-Glucose => alpha-D-Glucose 6-phosphate. ATP + alpha-D-Glucose <=> ADP + alpha-D-Glucose 6-phosphate (R01786, EC 2.7.1.2). Catalysed by glucokinase: lp12_0422.
2) alpha-D-Glucose 6-phosphate => D-Glucose 1-phosphate. D-Glucose 1-phosphate <=> alpha-D-Glucose 6-phosphate (R00959, EC 5.4.2.2). Catalysed by phosphomannomutase / phosphoglucomutase: lp12_2478.
3) D-Glucose 1-phosphate => UDP-glucose. Reaction R00289. No gene is listed for this step.

GDP-DDmanHep biosynthesis, sedoheptulose-7P => GDP-DDmanHep (module M01028, partly present)
1) Sedoheptulose 7-phosphate <=> D-glycero-alpha-D-manno-Heptose 7-phosphate (R09769, EC 5.3.1.28). Catalysed by D-sedoheptulose 7-phosphate isomerase: lp12_2985.
2) D-glycero-alpha-D-manno-Heptose 7-phosphate => D-glycero-alpha-D-manno-Heptose 1,7-bisphosphate. Reaction R09770. No gene is listed for this step.
3) D-glycero-alpha-D-manno-Heptose 1,7-bisphosphate => D-glycero-alpha-D-manno-Heptose 1-phosphate. D-glycero-alpha-D-manno-Heptose 1,7-bisphosphate + H2O <=> D-glycero-alpha-D-manno-Heptose 1-phosphate + Orthophosphate (R09771, EC 3.1.3.83). Catalysed by D-glycero-D-manno-heptose 1,7-bisphosphate phosphatase: lp12_1777.
4) D-glycero-alpha-D-manno-Heptose 1-phosphate => GDP-D-glycero-alpha-D-manno-heptose. Reaction R09772. No gene is listed for this step.

UDP-GalNAcA biosynthesis, UDP-GlcNAc => UDP-GalNAcA (module M01036, partly present)
1) UDP-N-acetyl-alpha-D-glucosamine => UDP-N-acetyl-2-amino-2-deoxy-D-glucuronate. UDP-N-acetyl-alpha-D-glucosamine + 2 NAD+ + H2O <=> UDP-N-acetyl-2-amino-2-deoxy-D-glucuronate + 2 NADH + 2 H+ (R00421, EC 1.1.1.136). Catalysed by UDP-N-acetyl-D-glucosamine/UDP-N-acetyl-D-galactosamine dehydrogenase: lp12_0849.
2) UDP-N-acetyl-2-amino-2-deoxy-D-glucuronate <=> UDP-N-acetyl-D-galactosaminuronic acid. Reaction R08706. No gene is listed for this step.
3) From the substrate of step 1: UDP-N-acetyl-alpha-D-glucosamine <=> UDP-N-acetyl-D-galactosamine. Reaction R00418. No gene is listed for this step.
4) UDP-N-acetyl-D-galactosamine => UDP-N-acetyl-D-galactosaminuronic acid. UDP-N-acetyl-D-galactosamine + 2 NAD+ + H2O <=> UDP-N-acetyl-D-galactosaminuronic acid + 2 NADH + 2 H+ (R06894, EC 1.1.1.-). Catalysed by UDP-N-acetyl-D-glucosamine/UDP-N-acetyl-D-galactosamine dehydrogenase: lp12_0849.

Further reactions
  UDP-N-acetyl-alpha-D-glucosamine => UDP-2-acetamido-2,6-dideoxy-beta-L-arabino-hexos-4-ulose. UDP-N-acetyl-alpha-D-glucosamine <=> UDP-2-acetamido-2,6-dideoxy-beta-L-arabino-hexos-4-ulose + H2O (R09697, EC 4.2.1.115). Catalysed by UDP-N-acetylglucosamine 4,6-dehydratase: lp12_0789.
  UDP-2,4-bis(acetamido)-2,4,6-trideoxy-beta-L-altropyranose => 2,4-Bis(acetamido)-2,4,6-trideoxy-beta-L-altropyranose. UDP-2,4-bis(acetamido)-2,4,6-trideoxy-beta-L-altropyranose + H2O <=> 2,4-Bis(acetamido)-2,4,6-trideoxy-beta-L-altropyranose + UDP (R09834, EC 3.6.1.57). Catalysed by UDP-2,4-diacetamido-2,4,6-trideoxy-beta-L-altropyranose hydrolase: lp12_0780.
  Sedoheptulose 7-phosphate <=> D-glycero-beta-D-manno-Heptose 7-phosphate (R05645, EC 5.3.1.28). Catalysed by D-sedoheptulose 7-phosphate isomerase: lp12_2985.
  D-glycero-beta-D-manno-Heptose 1,7-bisphosphate => D-glycero-beta-D-manno-Heptose 1-phosphate. D-glycero-beta-D-manno-Heptose 1,7-bisphosphate + H2O <=> D-glycero-beta-D-manno-Heptose 1-phosphate + Orthophosphate (R05647, EC 3.1.3.82). Catalysed by D-glycero-D-manno-heptose 1,7-bisphosphate phosphatase: lp12_1777.
  CDP-4-dehydro-6-deoxy-D-glucose => CDP-4-dehydro-3,6-dideoxy-D-glucose. CDP-4-dehydro-3,6-dideoxy-D-glucose + NAD+ + H2O <=> CDP-4-dehydro-6-deoxy-D-glucose + NADH + H+ (R03391, EC 1.17.1.1). Catalysed by CDP-4-dehydro-6-deoxyglucose reductase, E3: lp12_2921.
  CDP-4-dehydro-6-deoxy-D-glucose => CDP-4-dehydro-3,6-dideoxy-D-glucose. CDP-4-dehydro-3,6-dideoxy-D-glucose + NADP+ + H2O <=> CDP-4-dehydro-6-deoxy-D-glucose + NADPH + H+ (R03392, EC 1.17.1.1). Catalysed by CDP-4-dehydro-6-deoxyglucose reductase, E3: lp12_2921.
  UDP-2-acetamido-2-deoxy-alpha-D-ribo-hex-3-uluronate => UDP-2-acetamido-3-amino-2,3-dideoxy-alpha-D-glucuronate. UDP-2-acetamido-2-deoxy-alpha-D-ribo-hex-3-uluronate + L-Glutamate <=> UDP-2-acetamido-3-amino-2,3-dideoxy-alpha-D-glucuronate + 2-Oxoglutarate (R10141, EC 2.6.1.98). Catalysed by UDP-2-acetamido-2-deoxy-ribo-hexuluronate aminotransferase: lp12_1362.
  UDP-glucose <=> UDP-alpha-D-galactose (R00291, EC 5.1.3.2). Catalysed by UDP-glucose 4-epimerase: lp12_0850.
  alpha-D-Glucose 6-phosphate <=> D-Fructose 6-phosphate (R13199, EC 5.3.1.9). Catalysed by glucose-6-phosphate isomerase: lp12_0773.
  N-Acetyl-D-glucosamine => N-Acetyl-alpha-D-glucosamine 1-phosphate. N-Acetyl-D-glucosamine + ATP <=> N-Acetyl-alpha-D-glucosamine 1-phosphate + ADP (R08968, EC 2.7.1.162, 2.7.1.-). Catalysed by N-acetylmuramate 1-kinase: lp12_0299.

Modules complete in this genome
  CMP-KDO biosynthesis, ribulose-5P => CMP-KDO (M00063)
  dTDP-L-Rha biosynthesis, Glc-1P => dTDP-L-Rha (M00793)
  UDP-GlcNAc biosynthesis, prokaryotes, Fru-6P => UDP-GlcNAc (M00909)
  UDP-MurNAc biosynthesis, Fru-6P => UDP-MurNAc (M00995)
  CMP-Leg5Ac7Ac biosynthesis, UDP-BacNAc4NAc => CMP-Leg5Ac7Ac (M01011)
  GDP-Man biosynthesis, Fru-6P => GDP-Man (M01000)
